iJB785 (BioModels BIOMD0000001083): D-Glutamine and D-glutamate metabolism
Organism: an unnamed organism
3 reactions and 3 genes.
The model assigns no subsystems; reactions are grouped by the KEGG pathway of their KEGG reaction, so a group may be only a fragment of its pathway.

1. UDP-N-acetylmuramoyl-L-alanine synthetase, EC 6.3.2.8
   L-Alanine + ATP + UDP-N-acetylmuramate => ADP + H+ + Phosphate + UDP-N-acetylmuramoyl-L-alanine  (cytosol)
   Genes: SYNPCC7942_RS08860

2. UDP-N-acetylmuramoyl-L-alanyl-D-glutamate synthetase, EC 6.3.2.9
   ATP + D-Glutamate + UDP-N-acetylmuramoyl-L-alanine => ADP + H+ + Phosphate + UDP-N-acetylmuramoyl-L-alanyl-D-glutamate  (cytosol)
   Genes: SYNPCC7942_RS08500

3. Glutamate racemase, EC 5.1.1.3
   D-Glutamate <=> L-Glutamate  (cytosol)
   Genes: SYNPCC7942_RS11995

Genes: SYNPCC7942_RS08500, SYNPCC7942_RS08860, SYNPCC7942_RS11995